iMF217_v2 (mfondi/CDKL5_recombinant_production): Galactose metabolism
Organism: an organism or community that the file does not name
3 reactions and 3 genes.
The model file names no subsystems; reactions are grouped by the subsystem or pathway that their identifiers have in BiGG, VMH, KEGG or MetaCyc, so a group may be only a fragment of its pathway.

- ATP + Galactose <-> ADP + D-Galactose 1-phosphate in the cytosol. ATP:D-galactose 1-phosphotransferase (EC 2.7.1.6), encoded by PSHA_RS08685. KEGG_RID:R01092
- UTP + D-Galactose 1-phosphate <-> PPi + UDP-galactose in the cytosol. UTP:alpha-D-hexose-1-phosphate uridylyltransferase (EC 2.7.7.10), encoded by PSHA_RS08690. KEGG_RID:R00502
PROTEIN_CLASS:2.7.7.10
- UDP-glucose <-> UDP-galactose in the cytosol. UDPglucose 4-epimerase (EC 5.1.3.2), encoded by PSHA_RS02275. KEGG_RID:R00291